1262813.0 (lanl/friendlyNets): Purine metabolism
Organism: Clostridium sp. CAG:492
29 reactions and 13 genes.
The model file names no subsystems; reactions are grouped by the subsystem or pathway that their identifiers have in BiGG, VMH, KEGG or MetaCyc, so a group may be only a fragment of its pathway.

reaction | equation | compartment | EC | gene rule | PMID
rxn01358_c0: inosine:phosphate alpha-D-ribosyltransferase | Phosphate + Inosine <=> HYXN + Ribose 1-phosphate | cytosol | 2.4.2.1, 2.4.2.15 | CDA30815.1 | -
rxn01985_c0: Deoxyinosine:orthophosphate ribosyltransferase | Deoxyinosine + Phosphate <=> HYXN + deoxyribose-1-phosphate | cytosol | 2.4.2.1, 2.4.2.4 | CDA30815.1 | -
rxn01859_c0: Deoxyadenosine:orthophosphate ribosyltransferase | Deoxyadenosine + Phosphate <=> Adenine + deoxyribose-1-phosphate | cytosol | 2.4.2.1 | CDA30815.1 | -
rxn01138_c0: Adenosine:phosphate alpha-D-ribosyltransferase | Adenosine + Phosphate <=> Adenine + Ribose 1-phosphate | cytosol | 2.4.2.1 | CDA30815.1 | -
rxn01548_c0: guanosine:phosphate alpha-D-ribosyltransferase | Guanosine + Phosphate <=> Guanine + Ribose 1-phosphate | cytosol | 2.4.2.1, 2.4.2.15 | CDA30815.1 | -
rxn01446_c0: Deoxyguanosine:orthophosphate ribosyltransferase | Phosphate + Deoxyguanosine <=> Guanine + deoxyribose-1-phosphate | cytosol | 2.4.2.1, 2.4.2.4 | CDA30815.1 | -
rxn01649_c0: Xanthosine:orthophosphate ribosyltransferase | Xanthosine + Phosphate <=> XAN + Ribose 1-phosphate | cytosol | 2.4.2.-, 2.4.2.1 | CDA30815.1 | -
rxn01962_c0: XTP pyrophosphohydrolase | XTP + H2O => XMP + PPi + 2 H+ | cytosol | 3.6.1.-, 3.6.1.19, 3.6.1.66 | CDA30974.1 | -
rxn00917_c0: Xanthosine-5'-phosphate:L-glutamine amido-ligase (AMP-forming) | H2O + ATP + L-Glutamine + XMP => GMP + PPi + AMP + L-Glutamate + 3 H+ | cytosol | 6.3.5.2 | CDA30429.1 or CDA30429.1 | -
rxn00239_c0: ATP:GMP phosphotransferase | ATP + H+ + GMP <=> ADP + GDP | cytosol | 2.7.4.8 | CDA31041.1 | -
rxn00834_c0: IMP:NAD+ oxidoreductase | H2O + NAD + IMP <=> NADH + H+ + XMP | cytosol | 1.1.1.205 | CDA30430.1 | -
rxn00242_c0: guanosine-3',5'-bis(diphosphate) 3'-diphosphohydrolase | Guanosine 3',5'-bis(diphosphate) + H2O => GDP + PPi | cytosol | 3.1.7.2 | CDA30551.1 | -
rxn00514_c0: Inosine 5'-triphosphate pyrophosphohydrolase | ITP + H2O => IMP + PPi + 2 H+ | cytosol | 3.6.1.-, 3.6.1.19, 3.6.1.8 | CDA30974.1 | -
rxn00097_c0: ATP:AMP phosphotransferase | ATP + AMP + H+ <=> 2 ADP | cytosol | 2.7.4.3 | CDA30404.1 | -
rxn05234_c0: 2'-Deoxyguanosine 5'-triphosphate:oxydized-thioredoxin 2'-oxidoreductase | GTP + trdrd => H2O + dGTP + trdox | cytosol | 1.17.4.2 | CDA30858.1 | -
rxn01354_c0: dGTP:pyruvate 2-O-phosphotransferase | dGTP + Pyruvate <=> dGDP + Phosphoenolpyruvate + H+ | cytosol | 2.7.1.40 | CDA30801.1 | -
rxn00840_c0: dATP:pyruvate 2-O-phosphotransferase | Pyruvate + dATP <=> Phosphoenolpyruvate + H+ + dADP | cytosol | 2.7.1.40 | CDA30801.1 | -
rxn01127_c0: ATP:dAMP phosphotransferase | dAMP + ATP + H+ <=> ADP + dADP | cytosol | 2.7.4.11, 2.7.4.3 | CDA30404.1 | -
rxn01509_c0: ATP:(d)GMP phosphotransferase | dGMP + ATP + H+ <=> ADP + dGDP | cytosol | 2.7.4.12, 2.7.4.8 | CDA31041.1 | -
rxn01352_c0: dGTP triphosphohydrolase | H2O + dGTP <=> Deoxyguanosine + Triphosphate | cytosol | 3.1.5.1 | CDA30156.1 | -
rxn00304_c0: GTP:pyruvate 2-O-phosphotransferase | Pyruvate + GTP => GDP + Phosphoenolpyruvate + H+ | cytosol | 2.7.1.40 | CDA30801.1 | -
rxn00303_c0: ATP:GTP 3'-diphosphotransferase | ATP + GTP => Guanosine 5'-triphosphate,3'-diphosphate + AMP + 2 H+ | cytosol | 2.7.6.5 | CDA30457.1 or CDA30551.1 | -
rxn00241_c0: GTP phosphohydrolase (vesicle-releasing) | H2O + GTP => Phosphate + GDP + H+ | cytosol | 3.6.1.15, 3.6.1.5, 3.6.5.1 | CDA30339.1 | -
rxn05233_c0: 2'-Deoxyguanosine 5'-diphosphate:oxidized-thioredoxin 2'-oxidoreductase | GDP + trdrd => H2O + dGDP + trdox | cytosol | 1.17.4.1 | CDA30739.1 | -
rxn02518_c0: 2'-Deoxyinosine-5'-triphosphate pyrophosphohydrolase | dITP + H2O => dIMP + PPi + 2 H+ | cytosol | 3.6.1.-, 3.6.1.19 | CDA30974.1 | -
rxn05232_c0: 2'-Deoxyadenosine 5'-triphosphate:oxydized-thioredoxin 2'-oxidoreductase | ATP + trdrd => H2O + dATP + trdox | cytosol | 1.17.4.2 | CDA30858.1 | -
rxn04457_c0: rxn04457 | 5-Hydroxy-2-oxo-4-ureido-2,5-dihydro-1H-imidazole-5-carboxylate => (R)-Allantoin + CO2 | cytosol | - | - | -
rxn00237_c0: ATP:GDP phosphotransferase | ATP + GDP => ADP + GTP | cytosol | 2.7.4.6 | - | -
rxn01508_c0: ATP:deoxyadenosine 5'-phosphotransferase | ATP + Deoxyadenosine => ADP + H+ + dAMP | cytosol | 2.7.1.76 | - | -

Genes: CDA30815.1, CDA30974.1, CDA30551.1, CDA30404.1, CDA30801.1, CDA30429.1, CDA30858.1, CDA30156.1, CDA31041.1, CDA30457.1, CDA30430.1, CDA30339.1, CDA30739.1